One subsystem of AGORA2 Escherichia coli 042, a genome-scale metabolic model of Escherichia coli 042, version 2.01: 185 reactions and 5 genes.

reaction | equation | compartment | EC | gene rule | PMID
1-hydroxy S-ibuprofen beta-glucuronidase | 1-hydroxy S-ibuprofen-glucuronide + Water -> 1-hydroxy S-ibuprofen + D-glucuronate + proton | cytosol | - | 216592.3.1856_56.peg | -
1-OH-midazolam-glucuronide beta-glucuronidase | 1-OH-midazolam-glucuronide + Water -> 1-OH-midazolam + D-glucuronate | cytosol | - | 216592.3.1856_56.peg | -
2-hydroxy-atorvastatin-acyl-glucuronide beta-glucuronidase | 2-hydroxy-atorvastatin-acyl-glucuronide + Water -> 2-hydroxy-atorvastatin-acid / ortho-hydroxy-atorvastatin acid + D-glucuronate + proton | cytosol | - | 216592.3.1856_56.peg | -
2-hydroxy-atorvastatin-lactone-glucuronide beta-glucuronidase | 2-hydroxy-atorvastatin-lactone-glucuronide + Water -> 2-hydroxy-atorvastatin-lactone / ortho-hydroxy-atorvastatin lactone + D-glucuronate | cytosol | - | 216592.3.1856_56.peg | -
2-hydroxy-S-ibuprofen beta-glucuronidase | 2-hydroxy S-ibuprofen-glucuronide + Water -> 2-hydroxy-S-ibuprofen + D-glucuronate + proton | cytosol | - | 216592.3.1856_56.peg | -
2-Hydroxy Carbamazepine Glucuronide beta-glucuronidase | 2-Hydroxy Carbamazepine Glucuronide + Water -> 2-Hydroxycarbamazepine + D-glucuronate | cytosol | - | 216592.3.1856_56.peg | -
2-Hydroxymetronidazole Glucuronide beta-glucuronidase | 2-Hydroxymetronidazole Glucuronide + Water -> 2-Hydroxymetronidazole + D-glucuronate | cytosol | - | 216592.3.1856_56.peg | -
3-hydroxy S-ibuprofen beta-glucuronidase | 3-hydroxy S-ibuprofen-glucuronide + Water -> 3-hydroxy S-ibuprofen + D-glucuronate + proton | cytosol | - | 216592.3.1856_56.peg | -
3-Hydroxy Carbamazepine Glucuronide beta-glucuronidase | 3-Hydroxy Carbamazepine Glucuronide + Water -> 3-Hydroxycarbamazepine + D-glucuronate | cytosol | - | 216592.3.1856_56.peg | -
3-Hydroxydesloratadine Glucuronide beta-glucuronidase | 3-Hydroxydesloratadine Glucuronide + Water -> 3-Hydroxydesloratadine + D-glucuronate | cytosol | - | 216592.3.1856_56.peg | -
3-Hydroxy N-Desethylamiodarone Glucuronide (3-Hydroxy_MDEA_Glc) (M15) beta-glucuronidase | 3-Hydroxy N-Desethylamiodarone Glucuronide (3-Hydroxy_MDEA_Glc) (M15) + Water -> 3-Hydroxy N-Desethylamiodarone (3-Hydroxy_MDEA) (M8) + D-glucuronate | cytosol | - | 216592.3.1856_56.peg | -
3-Hydroxymorphinan O-Glucuronide beta-glucuronidase | 3-Hydroxymorphinan O-Glucuronide + Water -> 3-Hydroxymorphinan + D-glucuronate | cytosol | - | 216592.3.1856_56.peg | -
4-Dehydroxytempol 1-O-Glucuronide beta-glucuronidase | 4-Dehydroxytempol 1-O-Glucuronide + Water -> 4-Dehydroxytempol + D-glucuronate + proton | cytosol | - | 216592.3.1856_56.peg | -
4-OH-midazolam-glucuronide beta-glucuronidase | 4-OH-midazolam-glucuronide + Water -> 4-OH-midazolam + D-glucuronate | cytosol | - | 216592.3.1856_56.peg | -
4-Hydroxydiclofenac Glucuronide beta-glucuronidase | 4-Hydroxydiclofenac Glucuronide + Water -> 4-Hydroxydiclofenac + D-glucuronate + proton | cytosol | - | 216592.3.1856_56.peg | -
4-Hydroxybenzyl Ketoprofen Glucuronide beta-glucuronidase | 4-Hydroxybenzyl Ketoprofen Glucuronide + Water -> 4-Hydroxybenzyl Ketoprofen + D-glucuronate + proton | cytosol | - | 216592.3.1856_56.peg | -
4-Hydroxy Levamisole Glucuronide beta-glucuronidase | 4-Hydroxy Levamisole Glucuronide + Water -> 4-Hydroxy Levamisole (M1) + D-glucuronate | cytosol | - | 216592.3.1856_56.peg | -
4-Hydroxymethamphetamine Glucuronide beta-glucuronidase | 4-Hydroxymethamphetamine Glucuronide + Water -> 4-Hydroxymethamphetamine + D-glucuronate + proton | cytosol | - | 216592.3.1856_56.peg | -
4-Hydroxypropranolol Glucuronide beta-glucuronidase | 4-Hydroxypropranolol Glucuronide + Water -> 4-Hydroxypropanolol + D-glucuronate | cytosol | - | 216592.3.1856_56.peg | -
4-Hydroxy Triazolam Glucuronide beta-glucuronidase | 4-Hydroxy Triazolam Glucuronide + Water -> 4-Hydroxytriazolam + D-glucuronate | cytosol | - | 216592.3.1856_56.peg | -
4-Hydroxyvoriconazole Glucuronide beta-glucuronidase | 4-Hydroxyvoriconazole Glucuronide + Water -> 4-Hydroxyvoriconazole + D-glucuronate + proton | cytosol | - | 216592.3.1856_56.peg | -
Dihydrouracil Dehydrogenase (NADP) (5,6-dihydro-fluorouracil) | 5,6-Dihydro-5-fluorouracil + Nicotinamide adenine dinucleotide phosphate <-> 5-Fluorouracil + proton + Nicotinamide adenine dinucleotide phosphate - reduced | cytosol | - | 216592.3.2483_36.peg or 216592.3.2484_36.peg | -
5-hydroxy-fluvastatin-glucuronide beta-glucuronidase | 5-hydroxy-fluvastatin-glucuronide + Water -> 5-hydroxy-fluvastatin + D-glucuronate | cytosol | - | 216592.3.1856_56.peg | -
5-Hydroxy-Sulfapyridine-O-Glucuronide beta-glucuronidase | 5-Hydroxy-Sulfapyridine-O-Glucuronide + Water -> 5-Hydroxy-Sulfapyridine + D-glucuronate + proton | cytosol | - | 216592.3.1856_56.peg | -
6-beta-OH-gliclazide-glucuronide beta-glucuronidase | 6-beta-OH-gliclazide-glucuronide + Water -> 6-beta-OH-gliclazide + D-glucuronate | cytosol | - | 216592.3.1856_56.peg | -
6-hydroxy-fluvastatin-glucuronide beta-glucuronidase | 6-hydroxy-fluvastatin-glucuronide + Water -> 6-hydroxy-fluvastatin + D-glucuronate | cytosol | - | 216592.3.1856_56.peg | -
7-beta-OH-gliclazide beta-glucuronidase | 7-beta-OH-gliclazide-glucuronide + Water -> 7-beta-OH-gliclazide + D-glucuronate | cytosol | - | 216592.3.1856_56.peg | -
7-hydroxy-Efavirenz Glucuronide beta-glucuronidase | 7-hydroxy-Efavirenz Glucuronide + Water -> 7-hydroxy-Efavirenz + D-glucuronate + proton | cytosol | - | 216592.3.1856_56.peg | -
8 14-Dihydroxyefavirenz Glucuronide beta-glucuronidase | 8,14-Dihydroxyefavirenz Glucuronide + Water -> 8,14-Dihydroxyefavirenz + D-glucuronate + proton | cytosol | - | 216592.3.1856_56.peg | -
8-hydroxy-Efavirenz Glucuronide beta-glucuronidase | 8-hydroxy-Efavirenz Glucuronide + Water -> 8-hydroxy-Efavirenz + D-glucuronate + proton | cytosol | - | 216592.3.1856_56.peg | -
5-aminosalicylic acid acetylation | 5-Aminosalicylic Acid (Mesalamine) + Acetyl-CoA -> N-Acetyl-5-Aminosalicylic Acid + Coenzyme A | cytosol | - | 216592.3.1651_48.peg | -
Acetaminophen glucuronide beta-glucuronidase | Acetaminophen glucuronide + Water -> acetaminophen/ paracetamol + D-glucuronate | cytosol | - | 216592.3.1856_56.peg | -
Acetaminophen Glucuronide beta-glucuronidase | Acetaminophen Glucuronide + Water -> acetaminophen/ paracetamol + D-glucuronate | cytosol | - | 216592.3.1856_56.peg | -
Acetyl 4-Aminobenzoylglycine Glucuronide beta-glucuronidase | Acetyl 4-Aminobenzoylglycine Glucuronide + Water -> Acetyl 4-Aminobenzoylglycine + D-glucuronate | cytosol | - | 216592.3.1856_56.peg | -
Glycerone Phosphate Phosphohydrolase (Fostamatinib), periplasmatic | O2 [periplasm] + R788 (Fostamatinib) [periplasm] -> Carbon dioxide [periplasm] + proton [cytosol] + hydrogenphosphate [cytosol] + R406 [periplasm] | several | - | - | -
4-Hydroxyalprazolam Glucuronide beta-glucuronidase | 4-Hydroxyalprazolam Glucuronide + Water -> 4-Hydroxyalprazolam + D-glucuronate | cytosol | - | 216592.3.1856_56.peg | -
Alpha-Hydroxyalprazolam Glucuronide beta-glucuronidase | Alpha-Hydroxyalprazolam Glucuronide + Water -> Alpha-Hydroxyalprazolam + D-glucuronate | cytosol | - | 216592.3.1856_56.peg | -
Desmethylalfentanil Glucuronide (AM14 Glucuronide) beta-glucuronidase | Desmethylalfentanil Glucuronide (AM14 Glucuronide) + Water -> Desmethylalfentanil (AM14) + D-glucuronate + proton | cytosol | - | 216592.3.1856_56.peg | -
AM1c-glucuronide (cyclosporine) beta-glucuronidase | AM1c-glucuronide (cyclosporine) + Water -> AM1c (cyclosporine) + D-glucuronate | cytosol | - | 216592.3.1856_56.peg | -
N-(4-Hydroxyphenyl)Propanamide Glucuronide (AM5 Glucuronide) beta-glucuronidase | N-(4-Hydroxyphenyl)Propanamide Glucuronide (AM5 Glucuronide) + Water -> N-(4-Hydroxyphenyl)Propanamide (AM5) + D-glucuronate + proton | cytosol | - | 216592.3.1856_56.peg | -
Desmethylnoralfentanil Glucuronide (AM6 Glucuronide) beta-glucuronidase | Desmethylnoralfentanil Glucuronide (AM6 Glucuronide) + Water -> Desmethylnoralfentanil (AM6) + D-glucuronate + proton | cytosol | - | 216592.3.1856_56.peg | -
Carboxylamiodarone Glucuronide (M19) beta-glucuronidase | Carboxylamiodarone Glucuronide (M19) + Water -> Carboxylamiodarone (M12) + D-glucuronate + proton | cytosol | - | 216592.3.1856_56.peg | -
Amiodarone Glucuronide (M16) beta-glucuronidase | Amiodarone Glucuronide (M16) + Water -> Amiodarone + D-glucuronate + proton | cytosol | - | 216592.3.1856_56.peg | -
Amantadine M6 Glucuronide beta-glucuronidase | Amantadine M6 Glucuronide + Water -> Oxidation Product Of M3 M6 + D-glucuronate | cytosol | - | 216592.3.1856_56.peg | -
4-Aminobenzoylglycine Glucuronide beta-glucuronidase | 4-Aminobenzoylglycine Glucuronide + Water -> 4-Aminobenzoylglycine + D-glucuronate | cytosol | - | 216592.3.1856_56.peg | -
atorvastatin-acyl-glucuronide / G2 beta-glucuronidase | atorvastatin-acyl-glucuronide / G2 -> atorvastatin-lactone + D-glucuronate | cytosol | - | 216592.3.1856_56.peg | -
atorvastatin-ether-glucuronide -G1 beta-glucuronidase | atorvastatin-ether-glucuronide -G1 + 2 Water -> atorvastatin-acid + 2 D-glucuronate | cytosol | - | 216592.3.1856_56.peg | -
atorvastatin-lactone-ether-glucuronide / G3 beta-glucuronidase | atorvastatin-lactone-ether-glucuronide / G3 + Water -> atorvastatin-lactone + D-glucuronate | cytosol | - | 216592.3.1856_56.peg | -
Bis-(P-Hydroxy-Phenyl)-Pyridyl-2-Methane Glucuronide beta-glucuronidase | Bis-(P-Hydroxy-Phenyl)-Pyridyl-2-Methane Glucuronide + Water -> (Bis-(P-Hydroxyphenyl)-Pyridyl-2-Methane + D-glucuronate + proton | cytosol | - | 216592.3.1856_56.peg | -
BILR M10 beta-glucuronidase | BILR M10 + Water -> BILR 355 + D-glucuronate + proton | cytosol | - | 216592.3.1856_56.peg | -
BILR M12 beta-glucuronidase | BILR M12 + Water -> BILR M7 + D-glucuronate + proton | cytosol | - | 216592.3.1856_56.peg | -
BILR M15 beta-glucuronidase | BILR M15 + Water -> BILR M14 + D-glucuronate + proton | cytosol | - | 216592.3.1856_56.peg | -
BILR M16 beta-glucuronidase | BILR M16 + Water -> BILR 355 + D-glucuronate + proton | cytosol | - | 216592.3.1856_56.peg | -
Bosentan Glucuronide beta-glucuronidase | Bosentan Glucuronide + Water -> Bosentan + D-glucuronate + proton | cytosol | - | 216592.3.1856_56.peg | -
Benzoic Acid Glucuronide beta-glucuronidase | Benzoic Acid Glucuronide + Water -> benzoate + D-glucuronate + proton | cytosol | - | 216592.3.1856_56.peg | -
Chloramphenicol Microbiota nitroreduction, periplasmatic | Chloramphenicol [periplasm] + proton [cytosol] + Nicotinamide adenine dinucleotide phosphate - reduced [cytosol] <-> Water [cytosol] + Nicotinamide adenine dinucleotide phosphate [cytosol] + Nitrosochloramphenicol [periplasm] | several | - | - | -
S-carboxy ibuprofen beta-glucuronidase | S-carboxy ibuprofen glucuronide + Water -> S-carboxy ibuprofen + D-glucuronate + proton | cytosol | - | 216592.3.1856_56.peg | -
Carbamazepine Glucuronide beta-glucuronidase | Carbamazepine Glucuronide + Water -> Carbamazepine + D-glucuronate | cytosol | - | 216592.3.1856_56.peg | -
Cytochrome Cbb3 oxidase (Ubiquinol), periplasmatic | 4 proton [cytosol] + 0.5 O2 [cytosol] + Ubiquinol-8 [cytosol] -> Water [cytosol] + 4 proton [periplasm] + Ubiquinone-8 [cytosol] | several | - | - | -
CD6168 Glucuronide beta-glucuronidase | CD6168 Glucuronide + Water -> CD6168 + D-glucuronate + 2 proton | cytosol | - | 216592.3.1856_56.peg | -
Chloramphenicol 3-Glucuronide beta-glucuronidase | Chloramphenicol 3-Glucuronide + Water -> Chloramphenicol + D-glucuronate | cytosol | - | 216592.3.1856_56.peg | -
Carboxycelecoxib Glucuronide beta-glucuronidase | Carboxycelecoxib Glucuronide + Water -> Carboxycelecoxib + D-glucuronate + proton | cytosol | - | 216592.3.1856_56.peg | -
Celecoxib Glucuronide beta-glucuronidase | Celecoxib Glucuronide + Water -> Celecoxib + D-glucuronate | cytosol | - | 216592.3.1856_56.peg | -
Clopidogrel Acyl-Beta-D-Glucuronide beta-glucuronidase | Clopidogrel Acyl-Beta-D-Glucuronide + Water -> Clopidogrel Carboxylic Acid + D-glucuronate | cytosol | - | 216592.3.1856_56.peg | -
cerivastatin-M1-glucuronide beta-glucuronidase | cerivastatin-M1-glucuronide + Water -> cerivastatin-M1 + D-glucuronate | cytosol | - | 216592.3.1856_56.peg | -
cerivastatin-M23-glucuronide beta-glucuronidase | cerivastatin-M23-glucuronide + Water -> cerivastatin-M23 + D-glucuronate | cytosol | - | 216592.3.1856_56.peg | -
Clonazepam Microbiota nitroreduction, periplasmatic | Clonazepam [periplasm] + 3 proton [cytosol] + 3 Nicotinamide adenine dinucleotide phosphate - reduced [cytosol] <-> 7-Aminoclonazepam [periplasm] + 2 Water [cytosol] + 3 Nicotinamide adenine dinucleotide phosphate [cytosol] | several | - | - | -
Deaminated Amiodarone Glucuronide (M14) beta-glucuronidase | Deaminated Amiodarone Glucuronide (M14) + Water -> Deaminated Amiodarone (M5) + D-glucuronate | cytosol | - | 216592.3.1856_56.peg | -
Diclofenac Acyl Glucuronide beta-glucuronidase | Diclofenac Acyl Glucuronide + Water -> Diclofenac + D-glucuronate + proton | cytosol | - | 216592.3.1856_56.peg | -
Di-N-Desethylamiodarone Glucuronide Conjugate (DDEA_Glc) beta-glucuronidase | Di-N-Desethylamiodarone Glucuronide Conjugate (DDEA_Glc) + Water -> Di-N-Desethylamiodarone (DDEA) + D-glucuronate | cytosol | - | 216592.3.1856_56.peg | -
Desmethylastemozole Glucuronide beta-glucuronidase | Desmethylastemozole Glucuronide + Water -> Desmethylastemizole + D-glucuronate | cytosol | - | 216592.3.1856_56.peg | -
Digoxin 16-Glucuronide beta-glucuronidase | Digoxin 16-Glucuronide + Water -> Digoxin + D-glucuronate + proton | cytosol | - | 216592.3.1856_56.peg | -
Deleobuvir Glucuronide beta-glucuronidase | Deleobuvir Glucuronide + Water -> Deleobuvir + D-glucuronate + 2 proton | cytosol | - | 216592.3.1856_56.peg | -
Donepezil Metabolite M11 beta-glucuronidase | Donepezil Metabolite M11 + Water -> 6-O-Desmethyldonepezil + D-glucuronate | cytosol | - | 216592.3.1856_56.peg | -
Donepezil Metabolite M12 beta-glucuronidase | Donepezil Metabolite M12 + Water -> 5-O-Desmethyl Donepezil + D-glucuronate | cytosol | - | 216592.3.1856_56.peg | -
Donepezil Metabolite M13 beta-glucuronidase | Donepezil Metabolite M13 + Water -> Donepezil Metabolite M9 + D-glucuronate | cytosol | - | 216592.3.1856_56.peg | -
Donepezil Metabolite M14 beta-glucuronidase | Donepezil Metabolite M14 + Water -> Donepezil Metabolite M9 + D-glucuronate | cytosol | - | 216592.3.1856_56.peg | -
Etravarine Dihydroxylated Glucuronide beta-glucuronidase | Etravarine Dihydroxylated Glucuronide + Water -> Etravarine Dihydroxylated (M4, M5, M6) + D-glucuronate + proton | cytosol | - | 216592.3.1856_56.peg | -
Dihydroxyvoriconazole Glucuronide beta-glucuronidase | Dihydroxyvoriconazole Glucuronide + Water -> Dihydroxyvoriconazole + D-glucuronate + proton | cytosol | - | 216592.3.1856_56.peg | -
Dextrorphan O-Glucuronide beta-glucuronidase | Dextrorphan O-Glucuronide + Water -> Dextrorphan + D-glucuronate + proton | cytosol | - | 216592.3.1856_56.peg | -
Efavirenz Glucuronide beta-glucuronidase | Efavirenz Glucuronide + Water -> Efavirenz + D-glucuronate + proton | cytosol | - | 216592.3.1856_56.peg | -
Eltrombopag Glucuronide (M2) beta-glucuronidase | Eltrombopag Glucuronide (M2) + Water -> Eltrombopag + D-glucuronate + proton | cytosol | - | 216592.3.1856_56.peg | -
Eltrombopag M4 (Glucuronide Conjugate) beta-glucuronidase | Eltrombopag M4 (Glucuronide Conjugate) + Water -> D-glucuronate + proton + Sb_Y (Intermediate Of M4) | cytosol | - | 216592.3.1856_56.peg | -
Estradiol-17-glucuronide beta-glucuronidase | 17beta-estradiol 3-glucosiduronic acid + Water -> Estradiol c + D-glucuronate + proton | cytosol | - | 216592.3.1856_56.peg | -
Estriol-16-glucuronide beta-glucuronidase | 16-Glucuronide-estriol + Water -> Estriol c + D-glucuronate + proton | cytosol | - | 216592.3.1856_56.peg | -
Estrone-3-glucuronide beta-glucuronidase | estrone 3-glucosiduronic acid + Water -> Estrone cytosol + D-glucuronate + proton | cytosol | - | 216592.3.1856_56.peg | -
Ezetimibe Glucuronide beta-glucuronidase | Ezetimibe Glucuronide + Water -> Ezetimibe + D-glucuronate | cytosol | - | 216592.3.1856_56.peg | -
Cytosine Deaminase (5-Fluorocytosine) | 5-Fluorocytosine + Water + proton -> 5-Fluorouracil + Ammonium | cytosol | - | 216592.3.394.peg | -
Cytosine Deaminase (5-Fluorocytosine), periplasmatic | 5-Fluorocytosine + Water + proton -> 5-Fluorouracil + Ammonium | periplasm | - | - | -
fluvstatin-glucuronide beta-glucuronidase | fluvstatin-glucuronide + Water -> fluvastatin + D-glucuronate | cytosol | - | 216592.3.1856_56.peg | -
des-isopropyl-dihydro-fluvastatin-tetranor-glucuronide beta-glucuronidase | des-isopropyl-dihydro-fluvastatin-tetranor-glucuronide + Water -> des-isopropyl-dihydro-fluvastatin-tetranor + D-glucuronate | cytosol | - | 216592.3.1856_56.peg | -
Galantamine Glucuronide beta-glucuronidase | Galantamine Glucuronide + Water -> D-glucuronate + Galantamine | cytosol | - | 216592.3.1856_56.peg | -
Gemfibrozil 1-O-Beta-Glucuronide beta-glucuronidase | Gemfibrozil 1-O-Beta-Glucuronide + Water -> D-glucuronate + Gemfibrozil + proton | cytosol | - | 216592.3.1856_56.peg | -
M3 Glucuronide beta-glucuronidase | M3 Glucuronide + Water -> D-glucuronate + Gemfibrozil M3 (Benzoic Acid Metabolite) + proton | cytosol | - | 216592.3.1856_56.peg | -
M2 Glucuronide beta-glucuronidase | M2 Glucuronide + Water -> D-glucuronate + Gemfibrozil M2 (Benzyl Alcohol Metabolite) + proton | cytosol | - | 216592.3.1856_56.peg | -
M1 Glucuronide beta-glucuronidase | M1 Glucuronide + Water -> D-glucuronate + Gemfibrozil M1 (4-Ring Hydroxylated Metabolite) + proton | cytosol | - | 216592.3.1856_56.peg | -
glucuronide-thiomethyl-acetaminophen conjugate beta-glucuronidase | glucuronide-thiomethyl-acetaminophen conjugate + Water -> D-glucuronate + thiomethyl-conjugate-acetaminophen | cytosol | - | 216592.3.1856_56.peg | -
H+/K+ Gastric/Non-Gastric P-ATPase And ABC ATPase, periplasmatic | ATP [cytosol] + Water [cytosol] + potassium [periplasm] -> ADP [cytosol] + proton [periplasm] + potassium [cytosol] + hydrogenphosphate [cytosol] | several | 3.6.3.10, 3.6.3.12 | - | -
Hesperetin 3 7-Diglucuronide beta-glucuronidase | Water + Hesperetin 3,7-Diglucuronide -> D-glucuronate + Hesperetin 7-O-Glucuronide (Aglycone Of Hesperidin) | cytosol | - | 216592.3.1856_56.peg | -
Hesperetin 7-O-Glucuronide (Aglycone Of Hesperidin) beta-glucuronidase | Water + Hesperetin 7-O-Glucuronide (Aglycone Of Hesperidin) -> D-glucuronate + Hesperetin | cytosol | - | 216592.3.1856_56.peg | -
Hesperetin 3 7-Diglucuronide beta-glucuronidase | Water + Hesperetin 3,7-Diglucuronide -> D-glucuronate + Hesperetin 3-O-Glucuronide (Aglycone Of Hesperidin) | cytosol | - | 216592.3.1856_56.peg | -
Hesperetin 3-O-Glucuronide (Aglycone Of Hesperidin) beta-glucuronidase | Water + Hesperetin 3-O-Glucuronide (Aglycone Of Hesperidin) -> D-glucuronate + Hesperetin | cytosol | - | 216592.3.1856_56.peg | -
Hesperetin 3-O-Glucuronide 7-Sulfate beta-glucuronidase | Water + Hesperetin 3-O-Glucuronide 7-Sulfate -> D-glucuronate + proton + Hesperetin 7-O-Sulfate | cytosol | - | 216592.3.1856_56.peg | -
Hesperetin 7-O-Glucuronide 3-Sulfate beta-glucuronidase | Water + Hesperetin 7-O-Glucuronide 3-Sulfate -> D-glucuronate + proton + Hesperetin 3-O-Sulfate | cytosol | - | 216592.3.1856_56.peg | -
ibuprofen acyl glucuronide beta-glucuronidase | Water + ibuprofen acyl glucuronide -> D-glucuronate + proton + ibuprofen-S | cytosol | - | 216592.3.1856_56.peg | -
Indomethacin Glucuronide beta-glucuronidase | Water + Indomethacin Glucuronide -> D-glucuronate + proton + Indomethacin | cytosol | - | 216592.3.1856_56.peg | -
Indanyl Glucuronide M1 beta-glucuronidase | Water + Indanyl Glucuronide M1 -> D-glucuronate + proton + Indinavir | cytosol | - | 216592.3.1856_56.peg | -
5-aminosalicylic acid acetylation | Acetyl-CoA + Isoniazid <-> N-Acetylisoniazid + Coenzyme A | cytosol | - | 216592.3.1651_48.peg | -
Isosorbide 5-Mononitrate 2-Beta-D-Glucuronide beta-glucuronidase | Water + Isosorbide 5-Mononitrate 2-Beta-D-Glucuronide -> D-glucuronate + Isosorbide 5-Mononitrate | cytosol | - | 216592.3.1856_56.peg | -
Ketoprofen Glucuronide beta-glucuronidase | Water + Ketoprofen Glucuronide -> D-glucuronate + proton + Ketoprofen (2-(3-Benzoylphenyl)Propionic Acid) | cytosol | - | 216592.3.1856_56.peg | -
Losartan-N1-glucuronide beta-glucuronidase | Water + Losartan-N1-glucuronide -> D-glucuronate + proton + Losartan | cytosol | - | 216592.3.1856_56.peg | -
Losartan-M4 (glucuronide derivative) beta-glucuronidase | Water + Losartan-M4 (glucuronide derivative) -> D-glucuronate + proton + Losartan-E3174/ losartan-M6 | cytosol | - | 216592.3.1856_56.peg | -
Losartan-N2-glucuronide / Losartan-M7 beta-glucuronidase | Water + Losartan-N2-glucuronide / Losartan-M7 -> D-glucuronate + proton + Losartan | cytosol | - | 216592.3.1856_56.peg | -
Midazolam-glucuronide beta-glucuronidase | Water + Midazolam-Glucuronide -> D-glucuronate + proton + Midazolam | cytosol | - | 216592.3.1856_56.peg | -
Midazolam Glucuronide beta-glucuronidase | Water + Midazolam Glucuronide -> D-glucuronate + Midazolam | cytosol | - | 216592.3.1856_56.peg | -
Misonidazole Glucuronide beta-glucuronidase | Water + Misonidazole Glucuronide -> D-glucuronate + Misonidazole | cytosol | - | 216592.3.1856_56.peg | -
Morphine 3-Glucuronide beta-glucuronidase | Water + Morphine 3-Glucuronide -> D-glucuronate + proton + Morphine | cytosol | - | 216592.3.1856_56.peg | -
Morphine 6-Glucuronide beta-glucuronidase | Water + Morphine 6-Glucuronide -> D-glucuronate + proton + Morphine | cytosol | - | 216592.3.1856_56.peg | -
Metronidazole Beta-D-Glucuronide beta-glucuronidase | Water + Metronidazole Beta-D-Glucuronide -> D-glucuronate + Metronidazole | cytosol | - | 216592.3.1856_56.peg | -
Nisoldipine (M5) Glucuronide beta-glucuronidase | Water + Nisoldipine (M5) Glucuronide -> D-glucuronate + proton + Nisoldipine (M5) | cytosol | - | 216592.3.1856_56.peg | -
Norverapamil Glucuronide beta-glucuronidase | Water + proton + Norverapamil Glucuronide -> D-glucuronate + Norverapamil | cytosol | - | 216592.3.1856_56.peg | -
beta-glucuronidase reaction product export Norverapamil, periplasmatic | Norverapamil [cytosol] -> Norverapamil [periplasm] | several | - | - | -
Nitrazepam Microbiota nitroreduction, periplasmatic | 3 proton [periplasm] + 3 Nicotinamide adenine dinucleotide phosphate - reduced [cytosol] + Nitrazepam, Benzalin, Neozepam [periplasm] <-> 7-Amino Nitrozepam [periplasm] + 2 Water [periplasm] + 3 Nicotinamide adenine dinucleotide phosphate [cytosol] | several | - | - | -
N-Hydroxylated Phenacetin Glucuronide beta-glucuronidase | N-Hydroxylated Phenacetin Glucuronide + Water -> N-Hydroxylated Phenacetin + D-glucuronate | cytosol | - | 216592.3.1856_56.peg | -
O-Desmethylepigalantamine Glucuronide beta-glucuronidase | Water + O-Desmethylepigalantamine Glucuronide -> D-glucuronate + O-Desmethylepigalantamine | cytosol | - | 216592.3.1856_56.peg | -
O-Desmethylgalantamine Glucuronide beta-glucuronidase | Water + O-Desmethylgalantamine Glucuronide -> D-glucuronate + O-Desmethylgalantamine | cytosol | - | 216592.3.1856_56.peg | -
Etravarine Monohydroxylated Glucuronide (M7) beta-glucuronidase | Water + Etravarine Monohydroxylated Glucuronide (M7) -> D-glucuronate + proton + Etravarine Monohydroxylated (M1, M2, M3) | cytosol | - | 216592.3.1856_56.peg | -
Phenobarbital O-Glucuronide beta-glucuronidase | Water + Phenobarbital O-Glucuronide -> D-glucuronate + P-Hydroxyphenobarbital | cytosol | - | 216592.3.1856_56.peg | -
3-(3-Hydroxyphenyl)Propionate Glucuronide beta-glucuronidase | Water + 3-(3-Hydroxyphenyl)Propionate Glucuronide -> D-glucuronate + p-hydroxyphenylpropionic acid | cytosol | - | 216592.3.1856_56.peg | -
Phenacetin Glucuronide beta-glucuronidase | Water + Phenacetin Glucuronide -> N-Hydroxylated Phenacetin + D-glucuronate | cytosol | - | 216592.3.1856_56.peg | -
Probenecid Acyl Beta-D-Glucuronide beta-glucuronidase | Water + Probenecid Acyl Beta-D-Glucuronide -> D-glucuronate + proton + Probenecid | cytosol | - | 216592.3.1856_56.peg | -
Prontosil Glucuronide beta-glucuronidase | Water + Prontosil Glucuronide -> D-glucuronate + Prontosil | cytosol | - | 216592.3.1856_56.peg | -
Propranolol Glucuronide beta-glucuronidase | Water + Propranolol Glucuronide -> D-glucuronate + Propranolol | cytosol | - | 216592.3.1856_56.peg | -
Paroxetine Mii Glucuronide beta-glucuronidase | Water + Paroxetine Mii Glucuronide -> D-glucuronate + proton + Paroxetine Mii | cytosol | - | 216592.3.1856_56.peg | -
Paroxetine Mi Glucuronide beta-glucuronidase | Water + Paroxetine Mi Glucuronide -> D-glucuronate + proton + Paroxetine Mi | cytosol | - | 216592.3.1856_56.peg | -
pitavastatin-glucuronide beta-glucuronidase | 2 Water + pitavastatin-glucuronide -> 2 D-glucuronate + 2 proton + pitavastatin | cytosol | - | 216592.3.1856_56.peg | -
pravastatin glucuronide beta-glucuronidase | Water + pravastatin glucuronide -> D-glucuronate + pravastatin | cytosol | - | 216592.3.1856_56.peg | -
Lactam N-Glucuronide Of R406 beta-glucuronidase | Water + Lactam N-Glucuronide Of R406 -> D-glucuronate + proton + R406 | cytosol | - | 216592.3.1856_56.peg | -
Glucuronide R529 beta-glucuronidase | Water + Glucuronide R529 -> D-glucuronate + proton + R529 | cytosol | - | 216592.3.1856_56.peg | -
Regorafenib-glucuronide beta-glucuronidase | Water + regorafenib-N-ß-glucuronide -> D-glucuronate + proton + Regorafenib | cytosol | - | 216592.3.1856_56.peg | -
Repaglinide Acyl-Beta-D-Glucuronide beta-glucuronidase | Water + Repaglinide Acyl-Beta-D-Glucuronide -> D-glucuronate + proton + Repaglinide | cytosol | - | 216592.3.1856_56.peg | -
SKF 104557 Carbamyl Glucuronide beta-glucuronidase | Water + SKF 104557 Carbamyl Glucuronide -> Carbon dioxide + D-glucuronate + proton + SKF 104557 (N-Despropyl Ropinirole) | cytosol | - | 216592.3.1856_56.peg | -
SKF 96990 Glucuronide beta-glucuronidase | Water + SKF 96990 Glucuronide -> D-glucuronate + SKF 96990 | cytosol | - | 216592.3.1856_56.peg | -
SKF 89124 Glucuronide beta-glucuronidase | Water + SKF 89124 Glucuronide -> D-glucuronate + Hydroxy Ropinirole | cytosol | - | 216592.3.1856_56.peg | -
rosuvastatin-glucuronide beta-glucuronidase | 2 Water + rosuvastatin-glucuronide -> 2 D-glucuronate + 2 proton + rosuvastatin | cytosol | - | 216592.3.1856_56.peg | -
R-6-Hydroxywarfarin Glucuronate beta-glucuronidase | R-6-Hydroxywarfarin Glucuronate + Water -> R-6-Hydroxywarfarin + D-glucuronate + 2 proton | cytosol | - | 216592.3.1856_56.peg | -
R-7-Hydroxy Warfarin Glucuronate beta-glucuronidase | R-7-Hydroxy Warfarin Glucuronate + Water -> R-7-Hydroxywarfarin + D-glucuronate + 2 proton | cytosol | - | 216592.3.1856_56.peg | -
R-8-Hydroxywarfarin Glucuronate beta-glucuronidase | R-8-Hydroxywarfarin Glucuronate + Water -> R-8-Hydroxywarfarin + D-glucuronate + 2 proton | cytosol | - | 216592.3.1856_56.peg | -
SCH 488128 beta-glucuronidase | Water + SCH 488128 -> Ezetimibe + D-glucuronate | cytosol | - | 216592.3.1856_56.peg | -
SCH 57871 Glucuronide beta-glucuronidase | Water + SCH 57871 Glucuronide -> D-glucuronate + SCH 57871 | cytosol | - | 216592.3.1856_56.peg | -
Selenate reductase (2-demethylmenaquinone), periplasmatic | 2-Demethylmenaquinol 8 [cytosol] + selenate [periplasm] -> 2-Demethylmenaquinone 8 [cytosol] + Water [periplasm] + selenite [periplasm] | several | - | - | -
Selenate reductase (Menaquinol), periplasmatic | Menaquinol 8 [cytosol] + selenate [periplasm] -> Water [periplasm] + Menaquinone 8 [cytosol] + selenite [periplasm] | several | - | - | -
Nw 1689 Acyl Glucuronide beta-glucuronidase | Water + Nw 1689 Acyl Glucuronide -> D-glucuronate + proton + Nw 1689 (N-Dealkylated Safinamide) | cytosol | - | 216592.3.1856_56.peg | -
Sulfathiazole Glucuronide beta-glucuronidase | Water + Sulfathiazole Glucuronide -> D-glucuronate + Sulfathiazole | cytosol | - | 216592.3.1856_56.peg | -
simvastatin-acyl-glucuronide beta-glucuronidase | Water + simvastatin-acyl-glucuronide -> D-glucuronate + proton + simvastatin dihydroxy acid form | cytosol | - | 216592.3.1856_56.peg | -
2-Sulfamoylacetylphenol Glucuronide beta-glucuronidase | Water + 2-Sulfamoylacetylphenol Glucuronide -> D-glucuronate + proton + 2-Sulfamoylacetylphenol | cytosol | - | 216592.3.1856_56.peg | -
SN38 glucuronide beta-glucuronidase | Water + SN38 glucuronide -> D-glucuronate + proton + SN-38 | cytosol | - | 216592.3.1856_56.peg | -
Sulfinpyrazone Glucuronide beta-glucuronidase | Water + Sulfinpyrazone Glucuronide -> D-glucuronate + Sulfinpyrazone | cytosol | - | 216592.3.1856_56.peg | -
Sulfinpyrazone Sulfone Glucuronide beta-glucuronidase | Water + Sulfinpyrazone Sulfone Glucuronide -> D-glucuronate + Sulfinpyrazone Sulfone | cytosol | - | 216592.3.1856_56.peg | -
Sitagliptin M3 (Ether Glucuronide Conjugate Of A Hydroxylated Derivative) beta-glucuronidase | Water + Sitagliptin M3 (Ether Glucuronide Conjugate Of A Hydroxylated Derivative) -> D-glucuronate + Sitagliptin | cytosol | - | 216592.3.1856_56.peg | -
Sitagliptin M4 (N-Carbomyl Glucuronide Conjugate) beta-glucuronidase | Water + proton + Sitagliptin M4 (N-Carbomyl Glucuronide Conjugate) -> Carbon dioxide + D-glucuronate + Sitagliptin | cytosol | - | 216592.3.1856_56.peg | -
S-4-Hydroxywarfarin Glucuronate beta-glucuronidase | S-4-Hydroxywarfarin Glucuronate + Water -> S-4-Hydroxywarfarin + D-glucuronate + 2 proton | cytosol | - | 216592.3.1856_56.peg | -
S-6-Hydroxywarfarin Glucuronate beta-glucuronidase | S-6-Hydroxywarfarin Glucuronate + Water -> S-6-Hydroxywarfarin + D-glucuronate + 2 proton | cytosol | - | 216592.3.1856_56.peg | -
N-(2-Methyl-3-Chlorophenyl)-Anthranilic Acid beta-glucuronidase | Water + N-(2-Methyl-3-Chlorophenyl)-Anthranilic Acid -> D-glucuronate + proton + Tolfenamic Acid | cytosol | - | 216592.3.1856_56.peg | -
Troglitazone Glucuronide beta-glucuronidase | Water + Troglitazone Glucuronide -> D-glucuronate + Troglitazone | cytosol | - | 216592.3.1856_56.peg | -
NAD(P) transhydrogenase, periplasmatic | 2 proton [periplasm] + Nicotinamide adenine dinucleotide - reduced [cytosol] + Nicotinamide adenine dinucleotide phosphate [cytosol] -> 2 proton [cytosol] + Nicotinamide adenine dinucleotide [cytosol] + Nicotinamide adenine dinucleotide phosphate - reduced [cytosol] | several | 1.6.1.1 | - | -
N-(2-Hydroxymethyl-3-Chlorophenyl)-Anthranilic Acid beta-glucuronidase | Water + N-(2-Hydroxymethyl-3-Chlorophenyl)-Anthranilic Acid -> D-glucuronate + proton + Tolfenamic Acid 2 | cytosol | - | 216592.3.1856_56.peg | -
N-(2-Hydroxymethyl-3-Chloro-4-Hydroxyphenyl)-Anthranilic Acid beta-glucuronidase | Water + N-(2-Hydroxymethyl-3-Chloro-4-Hydroxyphenyl)-Anthranilic Acid -> D-glucuronate + proton + Tolfenamic Acid 2A | cytosol | - | 216592.3.1856_56.peg | -
N-(2-Formyl-3-Chlorophenyl) Anthranilic Acid beta-glucuronidase | Water + N-(2-Formyl-3-Chlorophenyl) Anthranilic Acid -> D-glucuronate + proton + Tolfenamic Acid 3 | cytosol | - | 216592.3.1856_56.peg | -
Tolfenamic Acid M4A beta-glucuronidase | Water + Tolfenamic Acid M4A -> D-glucuronate + proton + Tolfenamic Acid 1A | cytosol | - | 216592.3.1856_56.peg | -
N-(2-Methyl-3- Chloro-4-Hydroxyphenyl)-Anthranilic Acid beta-glucuronidase | Water + N-(2-Methyl-3- Chloro-4-Hydroxyphenyl)-Anthranilic Acid -> D-glucuronate + proton + Tolfenamic Acid 1A | cytosol | - | 216592.3.1856_56.peg | -
Tolfenamic Acid M5A beta-glucuronidase | Water + Tolfenamic Acid M5A -> D-glucuronate + Tolfenamic Acid 1B | cytosol | - | 216592.3.1856_56.peg | -
Tolfenamic Acid M5B beta-glucuronidase | Water + Tolfenamic Acid M5B -> D-glucuronate + N-(2-Methyl-3-Chloro-5-Hydroxyphenyl)-Anthranilic Acid | cytosol | - | 216592.3.1856_56.peg | -
N-(2-Methyl-3-Chloro-5-Hydroxyphenyl)-Anthranilic Acid beta-glucuronidase | Water + N-(2-Methyl-3-Chloro-5-Hydroxyphenyl)-Anthranilic Acid -> D-glucuronate + proton + Tolfenamic Acid 1B | cytosol | - | 216592.3.1856_56.peg | -
N-(2-Carboxy-3-Chlorophenyl)-Anthranilic Acid beta-glucuronidase | Water + N-(2-Carboxy-3-Chlorophenyl)-Anthranilic Acid -> D-glucuronate + proton + Tolfenamic Acid 4 | cytosol | - | 216592.3.1856_56.peg | -
N-(2-Methyl-3-Chloro-4-Metoxyphenyl)-Anthranilic Acid beta-glucuronidase | Water + N-(2-Methyl-3-Chloro-4-Metoxyphenyl)-Anthranilic Acid -> D-glucuronate + proton + Tolfenamic Acid 1X | cytosol | - | 216592.3.1856_56.peg | -
Telmisartan Glucuronide beta-glucuronidase | Water + Telmisartan Glucuronide -> D-glucuronate + proton + Telmisartan | cytosol | - | 216592.3.1856_56.peg | -
Tolcapone N-Acetyl Amino Glucuronide beta-glucuronidase | Water + Tolcapone N-Acetyl Amino Glucuronide -> D-glucuronate + Tolcapone N-Acetyl Amino Metabolite | cytosol | - | 216592.3.1856_56.peg | -
Tolcapone Amine Glucuronide beta-glucuronidase | Water + Tolcapone Amine Glucuronide -> D-glucuronate + Tolcapone Amine Derivative | cytosol | - | 216592.3.1856_56.peg | -
Tolcapone 3-Beta-D-Glucuronide beta-glucuronidase | Water + Tolcapone 3-Beta-D-Glucuronide -> D-glucuronate + Tolcapone | cytosol | - | 216592.3.1856_56.peg | -
Tempol 1-O-Glucuronide And 4-O-Glucoside beta-glucuronidase | Water + Tempol 1-O-Glucuronide And 4-O-Glucoside -> D-glucuronate + proton + Tempol 4-O-Glucoside | cytosol | - | 216592.3.1856_56.peg | -
Tempol 4-O-Glucuronide beta-glucuronidase | Water + Tempol 4-O-Glucuronide -> D-glucuronate + proton + Tempol Hydroxylamine | cytosol | - | 216592.3.1856_56.peg | -
thiomethyl-sulphoxide-acetaminophen-glucuronide beta-glucuronidase | Water + thiomethyl-sulphoxide-acetaminophen-glucuronide -> D-glucuronate + thiomethyl-sulphoxide-conjugate-acetaminophen | cytosol | - | 216592.3.1856_56.peg | -
Eltrombopag M3 (Glucuronide Conjugate) beta-glucuronidase | 2 S-Adenosyl-L-homocysteine + Eltrombopag M3 (Glucuronide Conjugate) + 4 proton + 2 Nicotinamide adenine dinucleotide - reduced -> 2 S-Adenosyl-L-methionine + D-glucuronate + 2 Nicotinamide adenine dinucleotide + Sb-611855 (Intermediate Of M3) | cytosol | - | 216592.3.1856_56.peg | -
glucuronide-conjugate of 3-methoxy-acetaminophen beta-glucuronidase | S-Adenosyl-L-methionine + glucuronide-conjugate of 3-methoxy-acetaminophen + Water -> 3-methoxy-acetaminophen + S-Adenosyl-L-homocysteine + D-glucuronate + proton | cytosol | - | 216592.3.1856_56.peg | -

Subsystem: Drug metabolism